One subsystem of EMBL GEMs Streptococcus agalactiae 2603V R, a genome-scale metabolic model of Streptococcus agalactiae 2603V R: 10 reactions and 10 genes.
The model file names no subsystems; reactions are grouped by the subsystem or pathway that their identifiers have in BiGG, VMH, KEGG or MetaCyc, so a group may be only a fragment of its pathway.

- L-Aspartate + ATP <-> 4-Phospho-L-aspartate + ADP in the cytosol. Aspartate kinase (EC 2.7.2.4), encoded by NP_687373.1.
- L-Aspartate 4-semialdehyde + NADP+ + Phosphate <-> 4-Phospho-L-aspartate + H+ + NADPH in the cytosol. Aspartate-semialdehyde dehydrogenase (EC 1.2.1.11), encoded by NP_688060.1.
- L-Allo-threonine + NADP+ <-> L-2-Amino-3-oxobutanoate + H+ + NADPH in the cytosol. L-allo-threonine dehydrogenase (EC 1.1.1.381), encoded by NP_688100.1 or NP_688218.1.
- L-Homoserine + NADP+ <-> L-Aspartate 4-semialdehyde + H+ + NADPH in the cytosol. Homoserine dehydrogenase (NADPH) (EC 1.1.1.3), encoded by NP_688129.1.
- ATP + L-Homoserine -> ADP + H+ + O-Phospho-L-homoserine in the cytosol. Homoserine kinase (EC 2.7.1.39), encoded by NP_688128.1.
- H2O + O-Phospho-L-homoserine -> Phosphate + L-Threonine in the cytosol. Threonine synthase (EC 4.2.3.1), encoded by NP_687091.1.
- H2O + L-Threonine O-3-phosphate -> Phosphate + L-Threonine in the periplasm. Phospho-L-threonine phosphatase (periplasmic) (EC 3.1.3), encoded by NP_687659.1.
- H2O + N-Succinyl-LL-2,6-diaminoheptanedioate -> LL-2,6-Diaminoheptanedioate + Succinate in the cytosol. Succinyl-diaminopimelate desuccinylase (EC 3.5.1.18), encoded by NP_688227.1.
- 2-Oxoglutarate + N-Succinyl-LL-2,6-diaminoheptanedioate <-> L-Glutamate + N-Succinyl-2-L-amino-6-oxoheptanedioate in the cytosol. Succinyldiaminopimelate transaminase (EC 2.6.1.17), no gene assigned.
- H2O + Succinyl-CoA + 2,3,4,5-Tetrahydrodipicolinate -> CoA + N-Succinyl-2-L-amino-6-oxoheptanedioate in the cytosol. Tetrahydrodipicolinate succinylase (EC 2.3.1.117), encoded by NP_687927.1.

Subsystem: Threonine and Lysine Metabolism